Naphthalene degradation in Lactobacillus crispatus
Subsystem of Lactobacillus crispatus strain UMNLC6 (Tjmoutinho/Lactobacillus), a genome-scale metabolic model of Lactobacillus crispatus. It holds 7 reactions and 2 genes.
The model file names no subsystems; reactions are grouped by the subsystem or pathway that their identifiers have in BiGG, VMH, KEGG or MetaCyc, so a group may be only a fragment of its pathway.

- H2O + NAD + 3-Methylsalicylaldehyde <=> NADH + 2 H+ + 3-Methylsalicylate in the cytosol. rxn04723 (EC 1.2.1.-), encoded by 47770__SBML_DOTGSBML_DOT__peg_._844.
- NAD + (2-Naphthyl)methanol <=> NADH + H+ + 2-Naphthaldehyde in the cytosol. (2-naphthyl)methanol:NAD+ oxidoreductase (EC 1.1.1.1), encoded by 47770__SBML_DOTGSBML_DOT__peg_._1568.
- H2O + NAD + 2-Naphthaldehyde <=> NADH + 2 H+ + 2-Naphthoic acid in the cytosol. rxn04737 (EC 1.2.1.-), encoded by 47770__SBML_DOTGSBML_DOT__peg_._844.
- H2O + NAD + Salicylaldehyde <=> NADH + 2 H+ + SALC in the cytosol. salicylaldehyde:NAD+ oxidoreductase (EC 1.2.1.-, 1.2.1.65), encoded by 47770__SBML_DOTGSBML_DOT__peg_._844.
- NAD + 1-Naphthalenemethanol <=> NADH + H+ + 1-Naphthaldehyde in the cytosol. 1-hydroxymethylnaphthalene:NAD+ oxidoreductase (EC 1.1.1.1), encoded by 47770__SBML_DOTGSBML_DOT__peg_._1568.
- H2O + NAD + 1-Naphthaldehyde <=> NADH + 2 H+ + 1-Naphthoic acid in the cytosol. rxn04727 (EC 1.2.1.-), encoded by 47770__SBML_DOTGSBML_DOT__peg_._844.
- H2O + NAD + 4-Hydroxymethylsalicylaldehyde <=> NADH + 2 H+ + 4-Hydroxymethylsalicylate in the cytosol. rxn04744 (EC 1.2.1.-), encoded by 47770__SBML_DOTGSBML_DOT__peg_._844.